Inositol phosphate metabolism - Ochrobactrum sp. EEELCW01
KEGG pathway ocl00562
Organism: Ochrobactrum sp. EEELCW01 (Prokaryotes > Bacteria > Alphaproteobacteria > Ochrobactrum)
Genes are placed on KEGG's reference pathway by orthology. The organism may not use every step.
Only part of this genome's gene assignments is listed here.
Class: Metabolism > Carbohydrate metabolism

Reactions:
- myo-Inositol <=> 2,4,6/3,5-Pentahydroxycyclohexanone. myo-Inositol + NAD+ <=> 2,4,6/3,5-Pentahydroxycyclohexanone + NADH + H+ (R01183, EC 1.1.1.18). Catalysed by myo-inositol 2-dehydrogenase / D-chiro-inositol 1-dehydrogenase: iolG (GTN27_16255).
- 2,4,6/3,5-Pentahydroxycyclohexanone <=> 3D-3,5/4-Trihydroxycyclohexane-1,2-dione. 2,4,6/3,5-Pentahydroxycyclohexanone <=> 3D-3,5/4-Trihydroxycyclohexane-1,2-dione + H2O (R02782, EC 4.2.1.44). Catalysed by inosose dehydratase: iolE (GTN27_16235).
- 3D-3,5/4-Trihydroxycyclohexane-1,2-dione => 5-Deoxy-D-glucuronate. 3D-3,5/4-Trihydroxycyclohexane-1,2-dione + H2O <=> 5-Deoxy-D-glucuronate (R08603, EC 3.7.1.22). Catalysed by 3D-(3,5/4)-trihydroxycyclohexane-1,2-dione acylhydrolase (decyclizing): iolD (GTN27_16240).
- 5-Deoxy-D-glucuronate <=> 2-Deoxy-5-keto-D-gluconic acid (R08503, EC 5.3.1.30). Catalysed by 5-deoxy-glucuronate isomerase: iolB (GTN27_16230).
- 2-Deoxy-5-keto-D-gluconic acid => 2-Deoxy-5-keto-D-gluconic acid 6-phosphate. 2-Deoxy-5-keto-D-gluconic acid + ATP <=> 2-Deoxy-5-keto-D-gluconic acid 6-phosphate + ADP (R05661, EC 2.7.1.92). Catalysed by 5-dehydro-2-deoxygluconokinase: iolC (GTN27_16245).
- 3-Oxopropanoate => Acetyl-CoA. 3-Oxopropanoate + CoA + NAD+ <=> Acetyl-CoA + CO2 + NADH + H+ (R00705, EC 1.2.1.18, 1.2.1.27). Catalysed by malonate-semialdehyde dehydrogenase (acetylating) / methylmalonate-semialdehyde dehydrogenase: mmsA (GTN27_10940).
- 3-Oxopropanoate => Acetyl-CoA. 3-Oxopropanoate + CoA + NADP+ <=> Acetyl-CoA + CO2 + NADPH + H+ (R00706, EC 1.2.1.18). Catalysed by malonate-semialdehyde dehydrogenase (acetylating) / methylmalonate-semialdehyde dehydrogenase: mmsA.
- 1D-chiro-Inositol <=> 1-Keto-D-chiro-inositol. 1D-chiro-Inositol + NAD+ <=> 1-Keto-D-chiro-inositol + NADH + H+ (R09951, EC 1.1.1.369). Catalysed by myo-inositol 2-dehydrogenase / D-chiro-inositol 1-dehydrogenase: iolG.
